Model Exported from COBRA Toolbox (emilpaulitz/PCM): Thiamine metabolism
Organism: an organism or community that the file does not name
6 reactions and 2 genes.

- Adenosine 5-triphosphate + Thiamin monophosphate => Adenosine 5-diphosphate + ThPP, Thiamine pyrophosphate in the chloroplast. ATP:thiamin-phosphate phosphotransferase, no gene assigned. Evidence and GPR from Uniprot or BRENDA
- H2O, water + Thiamine => H+, proton + 4-Amino-5-hydroxymethyl-2-methylpyrimidine + 5-(2-Hydroxyethyl)-4-methylthiazole in the chloroplast. thiamin hydrolase, no gene assigned. Evidence and GPR from Uniprot or BRENDA
- Formate + L-Methionine + H+, proton + CO + 4-Amino-2-methyl-5-(phosphooxymethyl)pyrimidine + 5'-Deoxyadenosine => 5-Aminoimidazole ribonucleotide + S-Adenosylmethionine in the chloroplast. 5-amino-1-(5-phospho-D-ribosyl)imidazole formate-lyase (decarboxylating, 4-amino-2-methyl-5-phosphomethylpyrimidine-forming) (reversible), encoded by ATAre_6_2G28540.
- 5-Aminoimidazole ribonucleotide + S-Adenosylmethionine => Formate + L-Methionine + H+, proton + CO + 4-Amino-2-methyl-5-(phosphooxymethyl)pyrimidine + 5'-Deoxyadenosine in the chloroplast. 5-amino-1-(5-phospho-D-ribosyl)imidazole formate-lyase (decarboxylating, 4-amino-2-methyl-5-phosphomethylpyrimidine-forming), encoded by ATAre_6_2G28540.
- Cysteine + [Enzyme]-cysteine => L-Alanine + [Enzyme]-S-sulfanylcysteine in the chloroplast. L-cysteine:[enzyme]-cysteine sulfurtransferase (EC 2.8.1.7), encoded by ATAre_6_1G17280.
- L-Alanine + [Enzyme]-S-sulfanylcysteine => Cysteine + [Enzyme]-cysteine in the chloroplast. L-cysteine:[enzyme]-cysteine sulfurtransferase (reversible) (EC 2.8.1.7), encoded by ATAre_6_1G17280.